Fatty Acid Oxidation (SMP0373382)

Organism: Odoribacter laneus YIT 12061
Category: Metabolite Pathway / Metabolic
Propagated by homology from SMP0000781

Summary
Fatty acid oxidation is also known as beta-oxidation. The fatty acid oxidation pathway converts fatty acids into acetyl-CoA under both anaerobic and aerobic conditions. Enzymes in this pathway can process short and long chain fatty acids, both starting the conversion of acyl-CoA to enoyl-CoA. The pathway continues in a cycle, each turn removing two carbon atoms from the input acyl-CoA to produce acetyl-CoA and NADH. Fatty acids are an important source of energy because they can be reduced due to their anhydrous properties. In addition, fatty acid oxidation yields more energy when compared to carbohydrates.